AGORA2 Acinetobacter nosocomialis NIPH 2119: Others
Organism: Acinetobacter nosocomialis NIPH 2119
4 reactions and 8 genes.

1. Malonate decarboxylase (MALDC), EC 4.1.1.89
   Malonate + H+ → Acetate + CO2  (cytosol)
   Genes: unknown genes and F984_RS10985 and unknown gene and F984_RS10980 and F984_RS10990 and F984_RS11000
   MetaNetX MNXR8903

2. NADPH protein-disulfide oxidoreductase (PRODTHLOX)
   NADP+ + Protein dithiol ⇌ H+ + NADPH + Protein disulfide  (cytosol)
   Genes: F984_RS19035
   MetaNetX MNXR7442

3. Tricarballylate oxidase (TCBO)
   Ubiquinone-8 + Tricarballylate → cis-Aconitate + Ubiquinol-8  (cytosol)
   Genes: F984_RS14860 and F984_RS14855
   MetaNetX MNXR80843

4. Peptide-methionine thioredoxin-disulfide S-oxidoreductase (TRDOXOX)
   H2O + Peptide-L-methionine + Oxidized thioredoxin ⇌ Peptide-L-methionine (R)-S-oxide + Reduced thioredoxin  (cytosol)
   Genes: F984_RS10780
   MetaNetX MNXR85179

Genes: F984_RS10985, F984_RS10980, F984_RS10990, F984_RS11000, F984_RS19035, F984_RS14860, F984_RS14855, F984_RS10780